One subsystem of metaCyc (sthiele/pyasp), a genome-scale metabolic model of an organism or community that the file does not name: 4 reactions.
The model file names no subsystems; reactions are grouped by the subsystem or pathway that their identifiers have in BiGG, VMH, KEGG or MetaCyc, so a group may be only a fragment of its pathway.

1. LCARNCOALIG-RXN
   coenzyme A: C21H32N7O16P3S + L-carnitine: C7H15NO3 + ATP: C10H13N5O13P3 <=> H+: H + L-carnitinyl-CoA: C28H46N8O18P3S + AMP: C10H12N5O7P + diphosphate: HO7P2  (CCO-CYTOSOL)

2. gamma-butyrobetainyl-CoA: carnitine CoA transferase
   L-carnitine: C7H15NO3 + gamma-butyrobetainyl-CoA: C28H46N8O17P3S <=> gamma-butyrobetaine: C7H15NO2 + L-carnitinyl-CoA: C28H46N8O18P3S  (CCO-CYTOSOL)

3. Carnityl-CoA dehydratse
   L-carnitinyl-CoA: C28H46N8O18P3S <=> H2O: H2O + crotonobetainyl-CoA: C28H44N8O17P3S  (CCO-CYTOSOL)

4. CROBETREDUCT-RXN
   a reduced electron acceptor: H2an oxidized electron acceptor + crotonobetainyl-CoA: C28H44N8O17P3S <=> an oxidized electron acceptor: + gamma-butyrobetainyl-CoA: C28H46N8O17P3S  (CCO-CYTOSOL)

Subsystem: L-carnitine degradation I